Oscillatoria-nigro-viridis (paromita98/RECONSTRUCTION-OF-GENOME-SCALE-METABOLIC-MODEL): adenosine ribonucleotides de novo biosynthesis
Organism: an organism or community that the file does not name
5 reactions and 2 genes.

1. ATP:AMP phosphotransferase, EC 2.7.4.3
   H+ + ATP + AMP <=> 2 ADP  (cytosol)

2. IMP:L-aspartate ligase (GDP-forming), EC 6.3.4.4
   GTP + L-Aspartate + IMP => Phosphate + 2 H+ + GDP + Adenylosuccinate  (cytosol)
   Genes: NC_019729_1_5888041_5886776

3. N6-(1,2-dicarboxyethyl)AMP AMP-lyase (fumarate-forming), EC 4.3.2.2
   Adenylosuccinate <=> AMP + Fumarate  (cytosol)
   Genes: NC_019729_1_2080975_2082267

4. 1-(5'-Phosphoribosyl)-5-amino-4-(N-succinocarboxamide)-imidazole AMP-lyase, EC 4.3.2.2
   SAICAR <=> H+ + Fumarate + AICAR  (cytosol)
   Genes: NC_019729_1_2080975_2082267

5. ATP:dAMP phosphotransferase, EC 2.7.4.3
   H+ + ATP + dAMP <=> ADP + dADP  (cytosol)